A KEGG organism pathway
Organism: Lactobacillus amylovorus GRL 1112 (Prokaryotes > Bacteria > Bacilli > Lactobacillus)
The steps and any description are KEGG's general ones. This genome's genes are matched to them by orthology.

Reaction sequence 1
1) L-Aspartate => 4-Phospho-L-aspartate. ATP + L-Aspartate <=> ADP + 4-Phospho-L-aspartate (R00480, EC 2.7.2.4). Catalysed by aspartate kinase: LA2_04465.
2) 4-Phospho-L-aspartate => L-Aspartate 4-semialdehyde. L-Aspartate 4-semialdehyde + Orthophosphate + NADP+ <=> 4-Phospho-L-aspartate + NADPH + H+ (R02291, EC 1.2.1.11). Catalysed by aspartate-semialdehyde dehydrogenase: LA2_04500.
3) L-Aspartate 4-semialdehyde => (2S,4S)-4-Hydroxy-2,3,4,5-tetrahydrodipicolinate. L-Aspartate 4-semialdehyde + Pyruvate <=> (2S,4S)-4-Hydroxy-2,3,4,5-tetrahydrodipicolinate + H2O (R10147, EC 4.3.3.7). Catalysed by 4-hydroxy-tetrahydrodipicolinate synthase: LA2_04485.
4) (2S,4S)-4-Hydroxy-2,3,4,5-tetrahydrodipicolinate => 2,3,4,5-Tetrahydrodipicolinate. 2,3,4,5-Tetrahydrodipicolinate + NAD+ + H2O <=> (2S,4S)-4-Hydroxy-2,3,4,5-tetrahydrodipicolinate + NADH + H+ (R04198, EC 1.17.1.8). Catalysed by 4-hydroxy-tetrahydrodipicolinate reductase: LA2_04490. Alternatively: 2,3,4,5-Tetrahydrodipicolinate + NADP+ + H2O <=> (2S,4S)-4-Hydroxy-2,3,4,5-tetrahydrodipicolinate + NADPH + H+ (R04199, EC 1.17.1.8). Catalysed by 4-hydroxy-tetrahydrodipicolinate reductase: LA2_04490.
5) 2,3,4,5-Tetrahydrodipicolinate => N-Acetyl-L-2-amino-6-oxopimelate. 2,3,4,5-Tetrahydrodipicolinate + Acetyl-CoA + H2O <=> N-Acetyl-L-2-amino-6-oxopimelate + CoA (R04364, EC 2.3.1.89). Catalysed by tetrahydrodipicolinate N-acetyltransferase: LA2_04475.
6) N-Acetyl-L-2-amino-6-oxopimelate => N6-Acetyl-LL-2,6-diaminoheptanedioate. N6-Acetyl-LL-2,6-diaminoheptanedioate + 2-Oxoglutarate <=> N-Acetyl-L-2-amino-6-oxopimelate + L-Glutamate (R04467, EC 2.6.1.-). Catalysed by aminotransferase: LA2_02710, LA2_04495, LA2_04885.
7) N6-Acetyl-LL-2,6-diaminoheptanedioate => LL-2,6-Diaminoheptanedioate. N6-Acetyl-LL-2,6-diaminoheptanedioate + H2O <=> Acetate + LL-2,6-Diaminoheptanedioate (R02733, EC 3.5.1.47). Catalysed by N-acetyldiaminopimelate deacetylase: LA2_04480.
8) LL-2,6-Diaminoheptanedioate <=> meso-2,6-Diaminoheptanedioate (R02735, EC 5.1.1.7). Catalysed by diaminopimelate epimerase: dapF (LA2_04460).
9) meso-2,6-Diaminoheptanedioate => L-Lysine. meso-2,6-Diaminoheptanedioate <=> L-Lysine + CO2 (R00451, EC 4.1.1.20). Catalysed by diaminopimelate decarboxylase: LA2_04470.

Reaction sequence 2
1) Glycerone phosphate <=> D-Glyceraldehyde 3-phosphate. D-Glyceraldehyde 3-phosphate <=> Glycerone phosphate (R01015, EC 5.3.1.1). Catalysed by triosephosphate isomerase (TIM): tpiA (LA2_03610).
2) D-Glyceraldehyde 3-phosphate <=> 3-Phospho-D-glyceroyl phosphate. D-Glyceraldehyde 3-phosphate + Orthophosphate + NAD+ <=> 3-Phospho-D-glyceroyl phosphate + NADH + H+ (R01061, EC 1.2.1.12). Catalysed by glyceraldehyde 3-phosphate dehydrogenase (phosphorylating): LA2_03600.
3) 3-Phospho-D-glyceroyl phosphate <=> 3-Phospho-D-glycerate. ATP + 3-Phospho-D-glycerate <=> ADP + 3-Phospho-D-glyceroyl phosphate (R01512, EC 2.7.2.3). Catalysed by phosphoglycerate kinase: pgk (LA2_03605).
4) 3-Phospho-D-glycerate <=> 2-Phospho-D-glycerate. 2-Phospho-D-glycerate <=> 3-Phospho-D-glycerate (R01518, EC 5.4.2.11). Catalysed by 2,3-bisphosphoglycerate-dependent phosphoglycerate mutase: gpmA (LA2_01065), LA2_01765.
5) 2-Phospho-D-glycerate <=> Phosphoenolpyruvate. 2-Phospho-D-glycerate <=> Phosphoenolpyruvate + H2O (R00658, EC 4.2.1.11). Catalysed by enolase 1/2/3: eno (LA2_04675).
6) Phosphoenolpyruvate => Pyruvate. ATP + Pyruvate <=> ADP + Phosphoenolpyruvate (R00200, EC 2.7.1.40). Catalysed by pyruvate kinase: LA2_04990.

Reaction sequence 3 (genes listed for only part of it)
1) L-Aspartate => 4-Phospho-L-aspartate. Reaction R00480 (LA2_04465), as in step 1 of reaction sequence 1.
2) 4-Phospho-L-aspartate => L-Aspartate 4-semialdehyde. Reaction R02291 (LA2_04500), as in step 2 of reaction sequence 1.
3) L-Aspartate 4-semialdehyde => L-Homoserine. Reaction R01773 or R01775. No gene is listed for this step.
4) L-Homoserine => O-Phospho-L-homoserine. ATP + L-Homoserine <=> ADP + O-Phospho-L-homoserine (R01771, EC 2.7.1.39). Catalysed by homoserine kinase: LA2_06805.
5) O-Phospho-L-homoserine => L-Threonine. O-Phospho-L-homoserine + H2O <=> L-Threonine + Orthophosphate (R01466, EC 4.2.3.1). Catalysed by threonine synthase: LA2_06820.

Reaction sequence 4 (genes listed for only part of it)
1) L-Methionine => S-Adenosyl-L-methionine. Orthophosphate + Diphosphate + S-Adenosyl-L-methionine <=> ATP + L-Methionine + H2O (R00177, EC 2.5.1.6). Catalysed by S-adenosylmethionine synthetase: LA2_09140.
2) S-Adenosyl-L-methionine => S-Adenosyl-L-homocysteine. Reaction R10404. No gene is listed for this step.
3) S-Adenosyl-L-homocysteine => S-Ribosyl-L-homocysteine. S-Adenosyl-L-homocysteine + H2O <=> S-Ribosyl-L-homocysteine + Adenine (R00194, EC 3.2.2.9). Catalysed by adenosylhomocysteine nucleosidase: LA2_04305.
4) S-Ribosyl-L-homocysteine => L-Homocysteine. S-Ribosyl-L-homocysteine <=> (S)-4,5-Dihydroxypentane-2,3-dione + L-Homocysteine (R01291, EC 4.4.1.21). Catalysed by S-ribosylhomocysteine lyase: LA2_05500.
5) L-Homocysteine => L-Cystathionine. Reaction R10305. No gene is listed for this step.
6) L-Cystathionine => L-Cysteine. Reaction R01001. No gene is listed for this step.

Reaction sequence 5 (genes listed for only part of it)
1) D-Ribulose 5-phosphate + Formaldehyde <=> D-arabino-Hex-3-ulose 6-phosphate. Reaction R05338. No gene is listed for this step.
2) D-arabino-Hex-3-ulose 6-phosphate <=> D-Fructose 6-phosphate. Reaction R05339. No gene is listed for this step.
3) D-Fructose 6-phosphate <=> D-Fructose 1,6-bisphosphate. ATP + D-Fructose 6-phosphate <=> ADP + D-Fructose 1,6-bisphosphate (R00756, EC 2.7.1.11). Catalysed by 6-phosphofructokinase 1: LA2_04985.
4) D-Fructose 1,6-bisphosphate <=> D-Glyceraldehyde 3-phosphate. D-Fructose 1,6-bisphosphate <=> Glycerone phosphate + D-Glyceraldehyde 3-phosphate (R01068, EC 4.1.2.13). Catalysed by fructose-bisphosphate aldolase, class II: LA2_09055.

Further reactions
3-Methyl-2-oxobutanoic acid <=> L-Valine. L-Valine + 2-Oxoglutarate <=> 3-Methyl-2-oxobutanoic acid + L-Glutamate (R01214, EC 2.6.1.42). Catalysed by branched-chain amino acid aminotransferase: LA2_07530.
(S)-3-Methyl-2-oxopentanoic acid <=> L-Isoleucine. L-Isoleucine + 2-Oxoglutarate <=> (S)-3-Methyl-2-oxopentanoic acid + L-Glutamate (R02199, EC 2.6.1.42). Catalysed by branched-chain amino acid aminotransferase: LA2_07530.
L-Cystathionine => L-Homocysteine. L-Cystathionine + H2O <=> L-Homocysteine + Ammonia + Pyruvate (R01286, EC 4.4.1.13). Catalysed by cysteine-S-conjugate beta-lyase: LA2_03950.
Carbamoyl phosphate + L-Ornithine => L-Citrulline. Carbamoyl phosphate + L-Ornithine <=> Orthophosphate + L-Citrulline (R01398, EC 2.1.3.3). Catalysed by ornithine carbamoyltransferase: LA2_06940.
D-Xylulose 5-phosphate <=> D-Ribulose 5-phosphate. D-Ribulose 5-phosphate <=> D-Xylulose 5-phosphate (R01529, EC 5.1.3.1). Catalysed by ribulose-phosphate 3-epimerase: LA2_07405.
D-Ribulose 5-phosphate <=> D-Ribose 5-phosphate. D-Ribose 5-phosphate <=> D-Ribulose 5-phosphate (R01056, EC 5.3.1.6). Catalysed by ribose 5-phosphate isomerase A: LA2_03090.
(S)-1-Pyrroline-5-carboxylate => L-Proline. L-Proline + NADP+ <=> (S)-1-Pyrroline-5-carboxylate + NADPH + H+ (R01251, EC 1.5.1.2). Catalysed by pyrroline-5-carboxylate reductase: LA2_06215.
L-Serine => O-Acetyl-L-serine. L-Serine + Acetyl-CoA <=> O-Acetyl-L-serine + CoA (R00586, EC 2.3.1.30). Catalysed by serine O-acetyltransferase: LA2_06970.
D-Ribose 5-phosphate => 5-Phospho-alpha-D-ribose 1-diphosphate. ATP + D-Ribose 5-phosphate <=> AMP + 5-Phospho-alpha-D-ribose 1-diphosphate (R01049, EC 2.7.6.1). Catalysed by ribose-phosphate pyrophosphokinase: LA2_00740, LA2_01260.
L-Aspartate => L-Asparagine. ATP + L-Aspartate + Ammonia <=> AMP + Diphosphate + L-Asparagine (R00483, EC 6.3.1.1). Catalysed by aspartate--ammonia ligase: LA2_10375.
L-Aspartate => L-Asparagine. ATP + L-Aspartate + L-Glutamine + H2O <=> AMP + Diphosphate + L-Asparagine + L-Glutamate (R00578, EC 6.3.5.4). Catalysed by asparagine synthase (glutamine-hydrolysing): LA2_00860.
L-Glutamate => L-Glutamine. ATP + L-Glutamate + Ammonia <=> ADP + Orthophosphate + L-Glutamine (R00253, EC 6.3.1.2). Catalysed by glutamine synthetase: LA2_08415.
Glycine <=> L-Serine. 5,10-Methylenetetrahydrofolate + Glycine + H2O <=> Tetrahydrofolate + L-Serine (R00945, EC 2.1.2.1). Catalysed by glycine hydroxymethyltransferase: glyA (LA2_01390).
L-Serine => Pyruvate. L-Serine <=> Pyruvate + Ammonia (R00220, EC 4.3.1.17). Catalysed by L-serine dehydratase: LA2_08035, LA2_08040.
(S)-1-Pyrroline-5-carboxylate => L-Proline. L-Proline + NAD+ <=> (S)-1-Pyrroline-5-carboxylate + NADH + H+ (R01248, EC 1.5.1.2). Catalysed by pyrroline-5-carboxylate reductase: LA2_06215.
L-Leucine <=> 4-Methyl-2-oxopentanoate. L-Leucine + 2-Oxoglutarate <=> 4-Methyl-2-oxopentanoate + L-Glutamate (R01090, EC 2.6.1.42). Catalysed by branched-chain amino acid aminotransferase: LA2_07530.

Name of this pathway: Biosynthesis of amino acids - Lactobacillus amylovorus GRL 1112
KEGG pathway lam01230
Class: Pathway map

This map presents a modular architecture of the biosynthesis pathways of twenty amino acids, which may be viewed as consisting of the core part and its extensions. The core part is the KEGG module for conversion of three-carbon compounds from glyceraldehyde-3P to pyruvate, together with the pathways around serine and glycine. This KEGG module is the most conserved one in the KEGG MODULE database and is found in almost all the completely sequenced genomes. The extensions are the pathways containing the reaction modules RM001, RM033, RM032, and RM002 for biosynthesis of branched-chain amino acids (left) and basic amino acids (bottom), and the pathways for biosynthesis of histidine and aromatic amino acids (top right). It is interesting to note that the so-called essential amino acids that cannot be synthesized in human and other organisms generally appear in these extensions. Furthermore, the bottom extension of basic amino acids appears to be most divergent containing multiple pathways for lysine biosynthesis and multiple gene sets for arginine biosynthesis.

Modules complete in this genome
Glycolysis, core module involving three-carbon compounds (M00002)
PRPP biosynthesis, ribose-5P => PRPP (M00005)
Lysine biosynthesis, acetyl-DAP pathway, aspartate => lysine (M00525)
